SRR9222105.asm1 (Gibbons-Lab/2021_microbiome_course_data): Folate biosynthesis
Organism: an organism or community that the file does not name
3 reactions.
The model file names no subsystems; reactions are grouped by the subsystem or pathway that their identifiers have in BiGG, VMH, KEGG or MetaCyc, so a group may be only a fragment of its pathway.

reaction | equation | compartment | EC | gene rule | PMID
DHNPA: Dihydroneopterin aldolase | Dihydroneopterin -> 2 Amino 4 hydroxy 6 hydroxymethyl 7 8 dihydropteridine + Glycolaldehyde | cytosol | - | - | -
DHPS: Dihydropteroate synthase | 2 Amino 4 hydroxy 6 hydroxymethyl 7 8 dihydropteridine + 4-Aminobenzoate -> Dihydropteroate + H2O | cytosol | - | - | -
PABB | Chorismate + Ammonium -> 4-amino-4-deoxychorismate + H2O | cytosol | 2.6.1.85 | - | -